TRUNC_050 (petemeng/metagenomics-best-practices): L-lysine biosynthesis I
Organism: an organism or community that the file does not name
5 reactions and 5 genes.

1. L-Aspartate-4-semialdehyde:NADP+ oxidoreductase (phosphorylating), EC 1.2.1.11
   Phosphate + NADP + L-Aspartate4-semialdehyde <-> H+ + NADPH + 4-Phospho-L-aspartate  (cytosol)
   Genes: TRUNC_050__k141_21507_21

2. N-Succinyl-LL-2,6-diaminoheptanedioate amidohydrolase, EC 3.5.1.18
   H2O + N-Succinyl-L-2,6-diaminopimelate -> Succinate + LL-2,6-Diaminopimelate  (cytosol)
   Genes: TRUNC_050__k141_20443_148

3. 2,3,4,5-Tetrahydrodipicolinate:NAD+ oxidoreductase, EC 1.17.1.8
   H+ + NADH + (2S,4S)-4-Hydroxy-2,3,4,5-tetrahydrodipicolinate -> H2O + NAD + tetrahydrodipicolinate  (cytosol)
   Genes: TRUNC_050__k141_21507_96

4. 2,3,4,5-Tetrahydrodipicolinate:NADP+ oxidoreductase, EC 1.17.1.8
   H+ + NADPH + (2S,4S)-4-Hydroxy-2,3,4,5-tetrahydrodipicolinate -> H2O + NADP + tetrahydrodipicolinate  (cytosol)
   Genes: TRUNC_050__k141_21507_96

5. N-Succinyl-L-2,6-diaminoheptanedioate:2-oxoglutarate amino-transferase, EC 2.6.1.17
   2-Oxoglutarate + N-Succinyl-L-2,6-diaminopimelate <-> L-Glutamate + N-Succinyl-L-2-amino-6-oxopimelate  (cytosol)
   Genes: TRUNC_050__k141_50134_84 or TRUNC_050__k141_55353_7

Genes: TRUNC_050__k141_21507_21, TRUNC_050__k141_20443_148, TRUNC_050__k141_21507_96, TRUNC_050__k141_50134_84, TRUNC_050__k141_55353_7